Pantothenate and CoA biosynthesis in Cellulomonas flavigena (strain ATCC 482 / DSM 20109 / NCIB 8073 / NRS 134)
Subsystem of Path2Models BMID000000140743, a genome-scale metabolic model of Cellulomonas flavigena (strain ATCC 482 / DSM 20109 / NCIB 8073 / NRS 134). It holds 23 reactions and 36 genes.
The model assigns no subsystems; reactions are grouped by the KEGG pathway of their KEGG reaction, so a group may be only a fragment of its pathway. Arrows are two-way because the pipeline did not curate directions.

1. pyruvate:pyruvate acetaldehydetransferase (decarboxylating), EC 2.2.1.6, 4.1.3.18
   H(+) + 2 pyruvate ⇌ CO(2) + 2-acetyllactate  (intracellular)
   Genes: Cfla_1163 or Cfla_1164 or MetaCyc_GHDJ_1180_MONOMER or MetaCyc_GHDJ_1181_MONOMER

2. 2,3-Dihydroxy-3-methylbutanoate:NADP+ oxidoreductase (isomerizing), EC 1.1.1.86
   H(+) + 2-acetyllactate + NADPH ⇌ NADP(+) + 2,3-dihydroxy-3-methylbutanoate  (intracellular)
   Genes: Cfla_1165 or MetaCyc_GHDJ_1182_MONOMER

3. 2,3-Dihydroxy-3-methylbutanoate hydro-lyase, EC 4.2.1.9
   2,3-dihydroxy-3-methylbutanoate ⇌ H2O + 3-methyl-2-oxobutanoate  (intracellular)
   Genes: Cfla_1130 or Cfla_1134 or MetaCyc_GHDJ_1147_MONOMER or MetaCyc_GHDJ_1151_MONOMER

4. L-Valine:2-oxoglutarate aminotransferase, EC 2.6.1.42, 2.6.1.6
   3-methyl-2-oxobutanoate + L-glutamate ⇌ L-valine zwitterion + 2-oxoglutarate  (intracellular)
   Genes: Cfla_1168 or Cfla_1780 or Cfla_3604 or Cfla_0691 or MetaCyc_GHDJ_1185_MONOMER or MetaCyc_GHDJ_3658_MONOMER

5. 5,10-Methylenetetrahydrofolate:3-methyl-2-oxobutanoate hydroxymethyltransferase, EC 2.1.2.11
   (6R)-5,10-methylenetetrahydrofolate + H2O + 3-methyl-2-oxobutanoate ⇌ (6S)-5,6,7,8-tetrahydrofolate + 2-dehydropantoate  (intracellular)
   Genes: Cfla_2120 or MetaCyc_GHDJ_433_MONOMER or MetaCyc_GHDJ_2154_MONOMER

6. (R)-Pantoate:NADP+ 2-oxidoreductase, EC 1.1.1.169
   H(+) + NADPH + 2-dehydropantoate ⇌ NADP(+) + (R)-pantoate  (intracellular)

7. 5,6-Dihydrouracil:NADP+ oxidoreductase, EC 1.3.1.1, 1.3.1.2
   H(+) + uracil + NADPH ⇌ NADP(+) + 5,6-dihydrouracil  (intracellular)

8. 5,6-Dihydrouracil amidohydrolase, EC 3.5.2.2
   H2O + 5,6-dihydrouracil ⇌ H(+) + N-carbamoyl-beta-alaninate  (intracellular)
   Genes: Cfla_1432 or MetaCyc_GHDJ_1456_MONOMER

9. N-Carbamoyl-beta-alanine amidohydrolase, EC 3.5.1.6
   2 H(+) + H2O + N-carbamoyl-beta-alaninate ⇌ CO(2) + beta-alanine zwitterion + NH4(+)  (intracellular)
   Genes: MetaCyc_GHDJ_1455_MONOMER

10. (R)-Pantoate:beta-alanine ligase (AMP-forming), EC 6.3.2.1
   H(+) + diphosphate(3-) + AMP + (R)-pantothenate ⇌ beta-alanine zwitterion + ATP + (R)-pantoate  (intracellular)
   Genes: Cfla_0635 or MetaCyc_GHDJ_643_MONOMER

11. L-aspartate 1-carboxy-lyase (beta-alanine-forming), EC 4.1.1.11, 4.1.1.15
   H(+) + L-aspartate(1-) ⇌ CO(2) + beta-alanine zwitterion  (intracellular)
   Genes: Cfla_0636 or MetaCyc_GHDJ_644_MONOMER

12. Pantothenate amidohydrolase, EC 3.5.1.22
   H2O + (R)-pantothenate ⇌ beta-alanine zwitterion + (R)-pantoate  (intracellular)
   Genes: Cfla_0635

13. N-[(R)-4'-Phosphopantothenoyl]-L-cysteine carboxy-lyase, EC 4.1.1.36
   H(+) + N-[(R)-4-phosphonatopantothenoyl]-L-cysteinate ⇌ CO(2) + D-pantetheine 4'-phosphate  (intracellular)
   Genes: Cfla_1852 or MetaCyc_GHDJ_1883_MONOMER

14. ATP:pantothenate 4'-phosphotransferase, EC 2.7.1.33, 2.7.1.34
   H(+) + D-pantetheine 4'-phosphate + ADP ⇌ pantetheine + ATP  (intracellular)
   Genes: Cfla_2606

15. ATP:pantetheine-4'-phosphate adenylyltransferase, EC 2.7.7.3
   H(+) + ATP + D-pantetheine 4'-phosphate ⇌ diphosphate(3-) + 3'-dephospho-CoA(2-)  (intracellular)
   Genes: Cfla_2297 or MetaCyc_GHDJ_2336_MONOMER

16. ATP:dephospho-CoA 3'-phosphotransferase, EC 2.7.1.24
   H(+) + CoA + ADP ⇌ ATP + 3'-dephospho-CoA(2-)  (intracellular)
   Genes: Cfla_1959 or MetaCyc_GHDJ_1991_MONOMER

17. Dephospho-CoA nucleotidohydrolase, EC 3.6.1.9
   H2O + 3'-dephospho-CoA(2-) ⇌ 2 H(+) + AMP + D-pantetheine 4'-phosphate  (intracellular)
   Genes: Cfla_2297

18. [Acyl-carrier-protein] 4'-pantetheine-phosphohydrolase, EC 3.1.4.14
   H2O + holo-[acyl-carrier protein] ⇌ apo-[acyl-carrier protein] + D-pantetheine 4'-phosphate  (intracellular)

19. CoA:apo-[acyl-carrier-protein] pantetheinephosphotransferase, EC 2.7.8.-, 2.7.8.7
   CoA + apo-[acyl-carrier protein] ⇌ adenosine 3',5'-bisphosphate + holo-[acyl-carrier protein]  (intracellular)
   Genes: Cfla_2604 or MetaCyc_GHDJ_2646_MONOMER

20. (R)-4'-Phosphopantothenate:L-cysteine ligase, EC 6.3.2.5
   H(+) + diphosphate(3-) + AMP + N-[(R)-4-phosphonatopantothenoyl]-L-cysteinate ⇌ ATP + (R)-4'-phosphopantothenate + L-cysteine zwitterion  (intracellular)
   Genes: Cfla_1852

21. (R)-4'-Phosphopantothenate:L-cysteine ligase, EC 6.3.2.5
   (R)-4'-phosphopantothenate + L-cysteine zwitterion + CTP(3-) ⇌ H(+) + diphosphate(3-) + CMP + N-[(R)-4-phosphonatopantothenoyl]-L-cysteinate  (intracellular)
   Genes: Cfla_1852 or MetaCyc_GHDJ_1883_MONOMER

22. ATP:pantothenate 4'-phosphotransferase, EC 2.7.1.33
   H(+) + N-[(R)-4-phosphonatopantothenoyl]-L-cysteinate + ADP ⇌ ATP + N-[(R)-pantothenoyl]-L-cysteinate  (intracellular)
   Genes: Cfla_2606

23. ATP:pantothenate 4'-phosphotransferase, EC 2.7.1.33
   H(+) + (R)-4'-phosphopantothenate + ADP ⇌ ATP + (R)-pantothenate  (intracellular)
   Genes: Cfla_2606 or MetaCyc_GHDJ_2648_MONOMER